A KEGG organism pathway
Organism: Xanthomonas citri pv. citri UI7 (Prokaryotes > Bacteria > other Gammaproteobacteria > Xanthomonas)
Projected from a reference pathway through KEGG orthologs, so not all of it need apply to this organism.

[Reactions]
  Propenoyl-CoA <=> 3-Hydroxypropionyl-CoA. 3-Hydroxypropionyl-CoA <=> Propenoyl-CoA + H2O (R03045, EC 4.2.1.17). Catalysed by 3-hydroxyacyl-CoA dehydrogenase / enoyl-CoA hydratase / 3-hydroxybutyryl-CoA epimerase: J159_01458.
  3-Oxopropanoate => Acetyl-CoA. 3-Oxopropanoate + CoA + NAD+ <=> Acetyl-CoA + CO2 + NADH + H+ (R00705, EC 1.2.1.18, 1.2.1.27). Catalysed by malonate-semialdehyde dehydrogenase (acetylating) / methylmalonate-semialdehyde dehydrogenase: J159_01452.
  3-Oxopropanoate => Acetyl-CoA. 3-Oxopropanoate + CoA + NADP+ <=> Acetyl-CoA + CO2 + NADPH + H+ (R00706, EC 1.2.1.18). Catalysed by malonate-semialdehyde dehydrogenase (acetylating) / methylmalonate-semialdehyde dehydrogenase: J159_01452.
  3-Oxopropanoate <=> beta-Alanine. L-Alanine + 3-Oxopropanoate <=> Pyruvate + beta-Alanine (R00907, EC 2.6.1.18). Catalysed by beta-alanine--pyruvate transaminase: J159_02653.
  beta-Alanine => Pantothenate. ATP + (R)-Pantoate + beta-Alanine <=> AMP + Diphosphate + Pantothenate (R02473, EC 6.3.2.1). Catalysed by pantoate--beta-alanine ligase: J159_01931.
  L-Aspartate => beta-Alanine. L-Aspartate <=> beta-Alanine + CO2 (R00489, EC 4.1.1.11). Catalysed by aspartate 1-decarboxylase: J159_01932.
  3-Aminopropanal => beta-Alanine. 3-Aminopropanal + NAD+ + H2O <=> beta-Alanine + NADH + H+ (R00904, EC 1.2.1.3). Catalysed by aldehyde dehydrogenase (NAD+): J159_04369, J159_01006.
  4-Aminobutyraldehyde => 4-Aminobutanoate. 4-Aminobutyraldehyde + NAD+ + H2O <=> 4-Aminobutanoate + NADH + H+ (R02549, EC 1.2.1.3). Catalysed by aldehyde dehydrogenase (NAD+): J159_04369, J159_01006.

This pathway is beta-Alanine metabolism - Xanthomonas citri pv. citri UI7.
KEGG pathway xcu00410
Class: Metabolism > Metabolism of other amino acids
